# Starch and sucrose metabolism - Streptococcus sp. A12
KEGG pathway stra00500
Organism: Streptococcus sp. A12 (Prokaryotes > Bacteria > Bacilli > Streptococcus)
Derived from the reference map by orthology, which does not show that the pathway is active here.
Class: Metabolism > Carbohydrate metabolism

[Glycogen biosynthesis, glucose-1P => glycogen/starch (module M00854, complete in this genome)]
1. D-Glucose 1-phosphate => UDP-glucose. UTP + D-Glucose 1-phosphate <=> Diphosphate + UDP-glucose (R00289, EC 2.7.7.9). Catalysed by UTP--glucose-1-phosphate uridylyltransferase: ATM98_06245.
2. UDP-glucose => Amylose. Reaction R00292. No gene is listed for this step.
3. From the substrate of step 1: D-Glucose 1-phosphate => ADP-glucose. ATP + D-Glucose 1-phosphate <=> Diphosphate + ADP-glucose (R00948, EC 2.7.7.27). Catalysed by glucose-1-phosphate adenylyltransferase: glgC (ATM98_01115), ATM98_01120.
4. ADP-glucose => Amylose. ADP-glucose + Amylose <=> ADP + Amylose (R02421, EC 2.4.1.21). Catalysed by starch synthase: ATM98_01125.
5. Amylose <=> Starch (R02110, EC 2.4.1.18). Catalysed by 1,4-alpha-glucan branching enzyme: ATM98_01110.

[Glycogen degradation, glycogen => glucose-6P (module M00855, complete in this genome)]
1. Starch => D-Glucose 1-phosphate. Starch + Orthophosphate <=> Amylose + D-Glucose 1-phosphate (R02111, EC 2.4.1.1). Catalysed by glycogen phosphorylase: ATM98_06635; 4-alpha-glucanotransferase: ATM98_06640; pullulanase: ATM98_03235, ATM98_06670.
2. D-Glucose 1-phosphate <=> D-Glucose 6-phosphate (R08639, EC 5.4.2.2). Catalysed by phosphoglucomutase: ATM98_02315.

[Further reactions]
- D-Glucose => D-Glucose 6-phosphate. ATP + D-Glucose <=> ADP + D-Glucose 6-phosphate (R00299, EC 2.7.1.2). Catalysed by glucokinase: ATM98_02725.
- D-Glucose 6-phosphate <=> D-Fructose 6-phosphate (R00771, EC 5.3.1.9). Catalysed by glucose-6-phosphate isomerase: pgi (ATM98_06300).
- Cellobiose => 6-Phospho-beta-D-glucosyl-(1,4)-D-glucose. Protein N(pi)-phospho-L-histidine + Cellobiose <=> Protein histidine + 6-Phospho-beta-D-glucosyl-(1,4)-D-glucose (R11172, EC 2.7.1.205). Catalysed by cellobiose PTS system EIIA component: ATM98_08240; cellobiose PTS system EIIB component: ATM98_08245; cellobiose PTS system EIIC component: ATM98_01575, ATM98_08250.
- 6-Phospho-beta-D-glucosyl-(1,4)-D-glucose => D-Glucose 6-phosphate + D-Glucose. 6-Phospho-beta-D-glucosyl-(1,4)-D-glucose + H2O <=> D-Glucose + D-Glucose 6-phosphate (R00839, EC 3.2.1.86). Catalysed by 6-phospho-beta-glucosidase: ATM98_05255, ATM98_08295.
- Starch <=> Dextrin + Maltose (R02112, EC 3.2.1.1, 3.2.1.133). Catalysed by alpha-amylase: ATM98_03615; cyclomaltodextrinase / maltogenic alpha-amylase / neopullulanase: ATM98_03095.
- Maltose => Maltose 6'-phosphate. Protein N(pi)-phospho-L-histidine + Maltose <=> Protein histidine + Maltose 6'-phosphate (R04111, EC 2.7.1.208). Catalysed by maltose PTS system EIICB or EIICBA component: ATM98_04770.
- Maltose 6'-phosphate => Maltose. Maltose 6'-phosphate + H2O <=> Maltose + Orthophosphate (R10486, EC 3.1.3.90). Catalysed by maltose 6'-phosphate phosphatase: ATM98_04765.
- Maltose => D-Glucose + Amylose. Amylose + n D-Glucose <=> n Maltose (R05196, EC 2.4.1.25). Catalysed by 4-alpha-glucanotransferase: ATM98_06640.
- Dextrin => D-Glucose. Dextrin + H2O <=> D-Glucose + Dextrin (R01791, EC 3.2.1.10). Catalysed by oligo-1,6-glucosidase: ATM98_05690.
- Cyclomaltodextrin => Maltodextrin. Cyclomaltodextrin + H2O <=> Maltodextrin (R03122, EC 3.2.1.54). Catalysed by cyclomaltodextrinase / maltogenic alpha-amylase / neopullulanase: ATM98_03095.
- Maltodextrin => Maltose. Maltodextrin + H2O <=> Maltose (R11262, EC 3.2.1.1, 3.2.1.133). Catalysed by alpha-amylase: ATM98_03615; cyclomaltodextrinase / maltogenic alpha-amylase / neopullulanase: ATM98_03095.
- Sucrose => D-Glucose + D-Fructose. Sucrose + H2O <=> D-Fructose + D-Glucose (R00801, EC 3.2.1.10, 3.2.1.26). Catalysed by oligo-1,6-glucosidase: ATM98_05690; beta-fructofuranosidase: ATM98_05110.
- D-Fructose => D-Fructose 6-phosphate. ATP + D-Fructose <=> ADP + D-Fructose 6-phosphate (R00760, EC 2.7.1.4). Catalysed by fructokinase: ATM98_05100.
- Sucrose => Sucrose 6-phosphate. Sucrose + Protein N(pi)-phospho-L-histidine <=> Sucrose 6-phosphate + Protein histidine (R00811, EC 2.7.1.211). Catalysed by sucrose PTS system EIIBCA or EIIBC component: ATM98_05105.
- Sucrose 6-phosphate => D-Fructose + D-Glucose 6-phosphate. Sucrose 6-phosphate + H2O <=> D-Fructose + D-Glucose 6-phosphate (R03921, EC 3.2.1.26). Catalysed by beta-fructofuranosidase: ATM98_05110.
- Isomaltose => D-Glucose. Isomaltose + H2O <=> alpha-D-Glucose + D-Glucose (R01718, EC 3.2.1.10). Catalysed by oligo-1,6-glucosidase: ATM98_05690.

[Modules complete in this genome]
- Glycogen degradation, glycogen => glucose-6P (M00855)
- Glycogen biosynthesis, glucose-1P => glycogen/starch (M00854)
